One subsystem of AGORA2 Streptococcus anginosus CCUG 39159, a genome-scale metabolic model of Streptococcus anginosus CCUG 39159, version 2.01: 6 reactions and 6 genes.

reaction | equation | compartment | EC | gene rule | PMID
4-Hydroxy-L-threonine synthase | H2O + O-Phospho-4-hydroxy-L-threonine → 4-Hydroxy-L-threonine + phosphate | cytosol | 4.2.3.1 | HMPREF1043_RS07520 or WP_003037028.1 | -
Erythrose 4-phosphate dehydrogenase | D-Erythrose 4-phosphate + H2O + NAD+ ⇌ 4-Phospho-D-erythronate + 2 H+ + NADH | cytosol | 1.2.1.72 | 1095729.3.1306.peg | -
Pyridoxine biosynthesis glutamine amidotransferase | Glyceraldehyde 3-phosphate + L-glutamine + D-ribulose 5-phosphate(2-) → L-glutamate + 3 H2O + H+ + phosphate + Pyridoxal 5-phosphate | cytosol | 2.4.2.- | - | -
Pyridoxamine Kinase | ATP + Pyridoxamine → ADP + H+ + Pyridoxamine 5-phosphate | cytosol | 2.7.1.35 | HMPREF1043_RS07155 or WP_003036649.1 | -
Pyridoxal Kinase | ATP + Pyridoxal → ADP + H+ + Pyridoxal 5-phosphate | cytosol | 2.7.1.35 | 1095729.3.930_12.peg | -
Pyridoxine Kinase | ATP + Pyridoxine → ADP + H+ + Pyridoxine 5-phosphate | cytosol | 2.7.1.35 | WP_003036649.1 or HMPREF1043_RS07155 | -

Subsystem: Vitamin B6 metabolism